Citrate cycle (TCA cycle) - Klebsiella pneumoniae JM45
KEGG pathway kpj00020
Organism: Klebsiella pneumoniae JM45 (Prokaryotes > Bacteria > Enterobacteria > Klebsiella)
Derived from the reference map by orthology, which does not show that the pathway is active here.
Class: Metabolism > Carbohydrate metabolism

The citrate cycle (TCA cycle, Krebs cycle) is an important aerobic pathway for the final steps of the oxidation of carbohydrates and fatty acids. The cycle starts with acetyl-CoA, the activated form of acetate, derived from glycolysis and pyruvate oxidation for carbohydrates and from beta oxidation of fatty acids. The two-carbon acetyl group in acetyl-CoA is transferred to the four-carbon compound of oxaloacetate to form the six-carbon compound of citrate. In a series of reactions two carbons in citrate are oxidized to CO2 and the reaction pathway supplies NADH for use in the oxidative phosphorylation and other metabolic processes. The pathway also supplies important precursor metabolites including 2-oxoglutarate. At the end of the cycle the remaining four-carbon part is transformed back to oxaloacetate. According to the genome sequence data, many organisms seem to lack genes for the full cycle, but contain genes for specific segments.

Citrate cycle (TCA cycle, Krebs cycle) (module M00009, complete in this genome)
Step 1: Acetyl-CoA + Oxaloacetate <=> Citrate. Citrate + CoA <=> Acetyl-CoA + H2O + Oxaloacetate (R00351, EC 2.3.3.1). Catalysed by citrate synthase: N559_3598, N559_3860.
Step 2: Citrate <=> Isocitrate. Citrate <=> cis-Aconitate + H2O (R01325, EC 4.2.1.3). Catalysed by aconitate hydratase 2 / 2-methylisocitrate dehydratase: N559_4302; aconitate hydratase A / 2-methylisocitrate dehydratase: N559_3003. Then: Isocitrate <=> cis-Aconitate + H2O (R01900, EC 4.2.1.3). Catalysed by aconitate hydratase 2 / 2-methylisocitrate dehydratase: N559_4302; aconitate hydratase A / 2-methylisocitrate dehydratase: N559_3003. Alternatively: Citrate <=> Isocitrate (R01324, EC 4.2.1.3). Catalysed by aconitate hydratase 2 / 2-methylisocitrate dehydratase: N559_4302; aconitate hydratase A / 2-methylisocitrate dehydratase: N559_3003.
Step 3: Isocitrate => 2-Oxoglutarate. Isocitrate + NADP+ <=> Oxalosuccinate + NADPH + H+ (R01899, EC 1.1.1.42). Catalysed by isocitrate dehydrogenase: N559_3151. Then: Oxalosuccinate <=> 2-Oxoglutarate + CO2 (R00268, EC 1.1.1.42). Catalysed by isocitrate dehydrogenase: N559_3151. Alternatively: Isocitrate + NADP+ <=> 2-Oxoglutarate + CO2 + NADPH + H+ (R00267, EC 1.1.1.42). Catalysed by isocitrate dehydrogenase: N559_3151.
Step 4: 2-Oxoglutarate + Enzyme N6-(lipoyl)lysine => [Dihydrolipoyllysine-residue succinyltransferase] S-succinyldihydrolipoyllysine. 2-Oxoglutarate + Thiamin diphosphate <=> 3-Carboxy-1-hydroxypropyl-ThPP + CO2 (R00621, EC 1.2.4.2). Catalysed by 2-oxoglutarate dehydrogenase E1 component: N559_3592. Then: 3-Carboxy-1-hydroxypropyl-ThPP + Enzyme N6-(lipoyl)lysine <=> [Dihydrolipoyllysine-residue succinyltransferase] S-succinyldihydrolipoyllysine + Thiamin diphosphate (R03316, EC 1.2.4.2). Catalysed by 2-oxoglutarate dehydrogenase E1 component: N559_3592. Alternatively: 2-Oxoglutarate + Enzyme N6-(lipoyl)lysine <=> [Dihydrolipoyllysine-residue succinyltransferase] S-succinyldihydrolipoyllysine + CO2 (R01700, EC 1.2.4.2). Catalysed by 2-oxoglutarate dehydrogenase E1 component: N559_3592.
Step 5: [Dihydrolipoyllysine-residue succinyltransferase] S-succinyldihydrolipoyllysine <=> Succinyl-CoA + Enzyme N6-(dihydrolipoyl)lysine. Succinyl-CoA + Enzyme N6-(dihydrolipoyl)lysine <=> CoA + [Dihydrolipoyllysine-residue succinyltransferase] S-succinyldihydrolipoyllysine (R02570, EC 2.3.1.61). Catalysed by 2-oxoglutarate dehydrogenase E2 component (dihydrolipoamide succinyltransferase): N559_3591.
Step 6: Enzyme N6-(dihydrolipoyl)lysine <=> Enzyme N6-(lipoyl)lysine. Enzyme N6-(dihydrolipoyl)lysine + NAD+ <=> Enzyme N6-(lipoyl)lysine + NADH + H+ (R07618, EC 1.8.1.4). Catalysed by dihydrolipoyl dehydrogenase: N559_4152, N559_4307.
Step 7: Succinyl-CoA <=> Succinate. ATP + Succinate + CoA <=> ADP + Orthophosphate + Succinyl-CoA (R00405, EC 6.2.1.5). Catalysed by succinyl-CoA synthetase alpha subunit: N559_3589; succinyl-CoA synthetase beta subunit: N559_3590.
Step 8: Succinate <=> Fumarate. Quinone + Succinate <=> Hydroquinone + Fumarate (R02164, EC 1.3.5.1). Catalysed by succinate dehydrogenase flavoprotein subunit: N559_3595; succinate dehydrogenase iron-sulfur subunit: N559_3593; succinate dehydrogenase cytochrome b subunit: N559_3597; succinate dehydrogenase membrane anchor subunit: N559_3596; succinate dehydrogenase flavoprotein subunit: N559_4740; succinate dehydrogenase iron-sulfur subunit: N559_4741; succinate dehydrogenase subunit C: N559_4742.
Step 9: Fumarate <=> (S)-Malate. (S)-Malate <=> Fumarate + H2O (R01082, EC 4.2.1.2). Catalysed by fumarate hydratase, class II: N559_2812.
Step 10: (S)-Malate => Oxaloacetate. (S)-Malate + NAD+ <=> Oxaloacetate + NADH + H+ (R00342, EC 1.1.1.37). Catalysed by malate dehydrogenase: N559_0528. Alternatively: (S)-Malate + Quinone <=> Oxaloacetate + Hydroquinone (R00361, EC 1.1.5.4). Catalysed by malate dehydrogenase (quinone): N559_1625, N559_2771.

Modules complete in this genome
* Citrate cycle, first carbon oxidation, oxaloacetate => 2-oxoglutarate (M00010)
* Citrate cycle, second carbon oxidation, 2-oxoglutarate => oxaloacetate (M00011)
* Gluconeogenesis, oxaloacetate => fructose-6P (M00003)
* Citrate cycle (TCA cycle, Krebs cycle) (M00009)
* Pyruvate oxidation, pyruvate => acetyl-CoA (M00307)
